Pathway: Microbial metabolism in diverse environments - Mycobacterium tuberculosis variant africanum (part 2 of 2)
KEGG pathway maf01120
Organism: Mycobacterium tuberculosis variant africanum (Prokaryotes > Bacteria > Actinomycetota > Mycobacterium)
Projected from a reference pathway through KEGG orthologs, so not all of it need apply to this organism.

Further reactions
D-Fructose 6-phosphate <=> D-Fructose 1,6-bisphosphate. Diphosphate + D-Fructose 6-phosphate <=> Orthophosphate + D-Fructose 1,6-bisphosphate (R00764, EC 2.7.1.90). Catalysed by ATP-dependent phosphofructokinase / diphosphate-dependent phosphofructokinase: pfkA.
D-Ribose 5-phosphate <=> 5-Phospho-alpha-D-ribose 1-diphosphate. ATP + D-Ribose 5-phosphate <=> AMP + 5-Phospho-alpha-D-ribose 1-diphosphate (R01049, EC 2.7.6.1). Catalysed by ribose-phosphate pyrophosphokinase: prsA (MAF_10270).
L-Serine <=> O-Acetyl-L-serine. L-Serine + Acetyl-CoA <=> O-Acetyl-L-serine + CoA (R00586, EC 2.3.1.30). Catalysed by serine O-acetyltransferase: cysE (MAF_23480).
Hydrogen sulfide + O-Acetyl-L-serine <=> Acetate + L-Cysteine. O-Acetyl-L-serine + Hydrogen sulfide <=> L-Cysteine + Acetate (R00897, EC 2.5.1.47). Catalysed by cysteine synthase: cysK1 (MAF_23470), MAF_36920.
L-Serine <=> 5,10-Methylenetetrahydromethanopterin. L-Serine + 5,6,7,8-Tetrahydromethanopterin <=> 5,10-Methylenetetrahydromethanopterin + Glycine + H2O (R09099, EC 2.1.2.1). Catalysed by glycine hydroxymethyltransferase: glyA2, glyA1.
2-Phospho-D-glycerate <=> 3-Phospho-D-glycerate (R01518, EC 5.4.2.11). Catalysed by 2,3-bisphosphoglycerate-dependent phosphoglycerate mutase: gpm1 (MAF_04930).
alpha-D-Glucose 6-phosphate <=> beta-D-Fructose 6-phosphate (R02740, EC 5.3.1.9). Catalysed by glucose-6-phosphate isomerase: pgi.
S-(Hydroxymethyl)glutathione <=> S-Formylglutathione. S-(Hydroxymethyl)glutathione + NAD+ <=> S-Formylglutathione + NADH + H+ (R06983, EC 1.1.1.284). Catalysed by S-(hydroxymethyl)glutathione dehydrogenase / alcohol dehydrogenase: adhB (MAF_07730).
L-Aspartate 4-semialdehyde <=> (2S,4S)-4-Hydroxy-2,3,4,5-tetrahydrodipicolinate. L-Aspartate 4-semialdehyde + Pyruvate <=> (2S,4S)-4-Hydroxy-2,3,4,5-tetrahydrodipicolinate + H2O (R10147, EC 4.3.3.7). Catalysed by 4-hydroxy-tetrahydrodipicolinate synthase: dapA (MAF_27580).
3-Hydroxypimeloyl-CoA <=> 3-Oxopimeloyl-CoA. 3-Hydroxypimeloyl-CoA + NAD+ <=> 3-Oxopimeloyl-CoA + NADH + H+ (R05305, EC 1.1.1.35). Catalysed by 3-hydroxyacyl-CoA dehydrogenase / enoyl-CoA hydratase / 3-hydroxybutyryl-CoA epimerase: fadB.
3-Oxopimeloyl-CoA <=> Glutaryl-CoA. 3-Oxopimeloyl-CoA + CoA <=> Glutaryl-CoA + Acetyl-CoA (R05586, EC 2.3.1.16). Catalysed by acetyl-CoA acyltransferase: fadA5, fadA6, ltp1.
Urea <=> HCO3- + Ammonia. Urea + 2 H2O <=> HCO3- + 2 Ammonia (R13420, EC 3.5.1.5). Catalysed by urease subunit alpha: ureC (MAF_18720); urease subunit beta: ureB (MAF_18710); urease subunit gamma: ureA (MAF_18700).
Ammonia <=> L-Glutamine. ATP + L-Glutamate + Ammonia <=> ADP + Orthophosphate + L-Glutamine (R00253, EC 6.3.1.2). Catalysed by glutamine synthetase: glnA3 (MAF_19000), glnA1 (MAF_22320), glnA2 (MAF_22340), glnA4 (MAF_28650).
Acrylic acid <=> Acrylamide. Acrylic acid + Ammonia <=> Acrylamide + H2O (R05551, EC 3.5.1.4). Catalysed by amidase: amiB2 (MAF_12820), amiA2 (MAF_23770), amiC (MAF_28920), MAF_31840, amiD (MAF_33900).
3'-Phosphoadenylyl sulfate <=> Adenylyl sulfate. 3'-Phosphoadenylyl sulfate + H2O <=> Adenylyl sulfate + Orthophosphate (R00508, EC 3.1.3.7). Catalysed by 3'(2'), 5'-bisphosphate nucleotidase: cysQ (MAF_21430); bifunctional oligoribonuclease and PAP phosphatase NrnA: MAF_28420.
Sulfite <=> Sulfate. Sulfite + Oxygen + H2O <=> Sulfate + Hydrogen peroxide (R00533, EC 1.8.3.1). Catalysed by sulfite oxidase: MAF_17760.
O-Succinyl-L-homoserine + Hydrogen sulfide <=> L-Homocysteine + Succinate (R01288, EC 2.5.1.48, 2.5.1.-). Catalysed by cystathionine gamma-synthase: metB (MAF_10920); O-succinylhomoserine sulfhydrylase: metZ (MAF_03930).
Hydrogen sulfide <=> Polysulfide. n Hydrogen sulfide + n Quinone <=> Polysulfide + n Hydroquinone (R10152, EC 1.8.5.4). Catalysed by sulfide:quinone oxidoreductase: MAF_03330.
Methanethiol <=> Dimethyl sulfide. S-Adenosyl-L-methionine + Methanethiol <=> S-Adenosyl-L-homocysteine + Dimethyl sulfide (R11546, EC 2.1.1.334). Catalysed by methanethiol S-methyltransferase: MAF_32490.
Thiosulfate <=> Sulfite. Thiosulfate + Cyanide ion <=> Sulfite + Thiocyanate (R01931, EC 2.8.1.1). Catalysed by thiosulfate/3-mercaptopyruvate sulfurtransferase: cysA2 (MAF_08250), sseB (MAF_22990), cysA3 (MAF_31240), sseA (MAF_32940).
D-Glucose 1-phosphate <=> UDP-glucose. UTP + D-Glucose 1-phosphate <=> Diphosphate + UDP-glucose (R00289, EC 2.7.7.9). Catalysed by UTP--glucose-1-phosphate uridylyltransferase: galU (MAF_10030).
UDP-glucose <=> UDP-glucuronate. UDP-glucose + H2O + 2 NAD+ <=> UDP-glucuronate + 2 NADH + 2 H+ (R00286, EC 1.1.1.22). Catalysed by UDPglucose 6-dehydrogenase: udgA (MAF_03240).
O-Phospho-L-serine <=> L-Serine. O-Phospho-L-serine + H2O <=> L-Serine + Orthophosphate (R00582, EC 3.1.3.3). Catalysed by phosphoserine phosphatase: serB2 (MAF_30490).
Ethanol <=> Acetaldehyde. Ethanol + NADP+ <=> Acetaldehyde + NADPH + H+ (R00746, EC 1.1.1.2). Catalysed by alcohol dehydrogenase (NADP+): adhC (MAF_30520).
Ethanol <=> Acetaldehyde. Ethanol + NAD+ <=> Acetaldehyde + NADH + H+ (R00754, EC 1.1.1.1). Catalysed by alcohol dehydrogenase: adh (MAF_15570); S-(hydroxymethyl)glutathione dehydrogenase / alcohol dehydrogenase: adhB; alcohol dehydrogenase, propanol-preferring: adhA (MAF_18840).
D-Fructose 1-phosphate <=> Glycerone phosphate. D-Fructose 1-phosphate <=> Glycerone phosphate + D-Glyceraldehyde (R02568, EC 4.1.2.13). Catalysed by fructose-bisphosphate aldolase, class II: fba.
beta-D-Glucose <=> beta-D-Glucose 6-phosphate. ATP + beta-D-Glucose <=> ADP + beta-D-Glucose 6-phosphate (R01600, EC 2.7.1.2). Catalysed by glucokinase: MAF_06590.
beta-D-Glucose <=> beta-D-Glucose 6-phosphate. Polyphosphate + beta-D-Glucose <=> Polyphosphate + beta-D-Glucose 6-phosphate (R02187, EC 2.7.1.63). Catalysed by polyphosphate glucokinase: ppgK (MAF_27060).
alpha-D-Glucose <=> alpha-D-Glucose 6-phosphate. ATP + alpha-D-Glucose <=> ADP + alpha-D-Glucose 6-phosphate (R01786, EC 2.7.1.2). Catalysed by glucokinase: MAF_06590.
alpha-D-Glucose <=> alpha-D-Glucose 6-phosphate. Polyphosphate + alpha-D-Glucose <=> Polyphosphate + alpha-D-Glucose 6-phosphate (R02189, EC 2.7.1.63). Catalysed by polyphosphate glucokinase: ppgK.
D-Glucose 1-phosphate <=> alpha-D-Glucose 6-phosphate (R00959, EC 5.4.2.2). Catalysed by phosphoglucomutase: pgmA (MAF_30750).
Butanal <=> Butanoyl-CoA. Butanal + CoA + NAD+ <=> Butanoyl-CoA + NADH + H+ (R01172, EC 1.2.1.10). Catalysed by acetaldehyde dehydrogenase: MAF_35470.
Benzoyl phosphate <=> Benzoate. Benzoyl phosphate + H2O <=> Benzoate + Orthophosphate (R01421, EC 3.6.1.7). Catalysed by acylphosphatase: acyP (MAF_29270).
Cholesterol <=> Cholest-4-en-3-one. Cholesterol + Oxygen <=> Cholest-4-en-3-one + Hydrogen peroxide (R01459, EC 1.1.3.6). Catalysed by cholesterol oxidase: choD (MAF_34230).
Cholest-4-en-3-one <=> Delta4-Dafachronic acid. Cholest-4-en-3-one + 6 Reduced ferredoxin + 6 H+ + 3 Oxygen <=> Delta4-Dafachronic acid + 6 Oxidized ferredoxin + 4 H2O (R11357, EC 1.14.15.29). Catalysed by cholest-4-en-3-one 26-monooxygenase: cyp125 (MAF_35570).
Delta4-Dafachronic acid <=> (25S)-3-Oxocholest-4-en-26-oyl-CoA. ATP + Delta4-Dafachronic acid + CoA <=> AMP + Diphosphate + (25S)-3-Oxocholest-4-en-26-oyl-CoA (R10770, EC 6.2.1.42). Catalysed by 3-oxocholest-4-en-26-oate---CoA ligase: fadD19 (MAF_35270).
(25S)-3-Oxocholest-4-en-26-oyl-CoA <=> 3-Oxocholest-4,24-dien-26-oyl-CoA. (25S)-3-Oxocholest-4-en-26-oyl-CoA + Acceptor <=> 3-Oxocholest-4,24-dien-26-oyl-CoA + Reduced acceptor (R13463, EC 1.3.99.-). Catalysed by 3-oxocholest-4-en-26-oyl-CoA dehydrogenase alpha subunit: fadE26 (MAF_35170); 3-oxocholest-4-en-26-oyl-CoA dehydrogenase beta subunit: fadE27 (MAF_35180).
(25R)-3-Oxocholest-4-en-26-oate <=> (25R)-3-Oxocholest-4-en-26-oyl-CoA. (25R)-3-Oxocholest-4-en-26-oate + ATP + CoA <=> (25R)-3-Oxocholest-4-en-26-oyl-CoA + AMP + Diphosphate (R13461, EC 6.2.1.42). Catalysed by 3-oxocholest-4-en-26-oate---CoA ligase: fadD19.
L-Homoserine <=> O-Phospho-L-homoserine. ATP + L-Homoserine <=> ADP + O-Phospho-L-homoserine (R01771, EC 2.7.1.39). Catalysed by homoserine kinase: thrB (MAF_13180).
O-Phospho-L-homoserine <=> L-Threonine. O-Phospho-L-homoserine + H2O <=> L-Threonine + Orthophosphate (R01466, EC 4.2.3.1). Catalysed by threonine synthase: thrC (MAF_13170).
L-Homoserine <=> L-Aspartate 4-semialdehyde. L-Homoserine + NAD+ <=> L-Aspartate 4-semialdehyde + NADH + H+ (R01773, EC 1.1.1.3). Catalysed by homoserine dehydrogenase: thrA (MAF_13160).
L-Homoserine <=> L-Aspartate 4-semialdehyde. L-Homoserine + NADP+ <=> L-Aspartate 4-semialdehyde + NADPH + H+ (R01775, EC 1.1.1.3). Catalysed by homoserine dehydrogenase: thrA.
L-Homoserine <=> O-Succinyl-L-homoserine. Succinyl-CoA + L-Homoserine <=> CoA + O-Succinyl-L-homoserine (R01777, EC 2.3.1.46). Catalysed by homoserine O-acetyltransferase/O-succinyltransferase: metA (MAF_33570).
Androstenedione <=> Androsta-1,4-diene-3,17-dione. Androstenedione + Acceptor <=> Androsta-1,4-diene-3,17-dione + Reduced acceptor (R09884, EC 1.3.99.4). Catalysed by 3-oxosteroid 1-dehydrogenase: MAF_35490.
Androsta-1,4-diene-3,17-dione <=> 9alpha-Hydroxyandrosta-1,4-diene-3,17-dione. Androsta-1,4-diene-3,17-dione + 2 Reduced ferredoxin + 2 H+ + Oxygen <=> 9alpha-Hydroxyandrosta-1,4-diene-3,17-dione + 2 Oxidized ferredoxin + H2O (R09860, EC 1.14.15.30). Catalysed by 3-ketosteroid 9alpha-monooxygenase subunit A: MAF_35380; 3-ketosteroid 9alpha-monooxygenase subunit B: hmp (MAF_35840).
3-Hydroxy-9,10-secoandrosta-1,3,5(10)-triene-9,17-dione <=> 3,4-Dihydroxy-9,10-secoandrosta-1,3,5(10)-triene-9,17-dione. 3-Hydroxy-9,10-secoandrosta-1,3,5(10)-triene-9,17-dione + Reduced FMN + Oxygen <=> 3,4-Dihydroxy-9,10-secoandrosta-1,3,5(10)-triene-9,17-dione + FMN + H2O (R09819, EC 1.14.14.12). Catalysed by 3-hydroxy-9,10-secoandrosta-1,3,5(10)-triene-9,17-dione monooxygenase: MAF_35830.
3,4-Dihydroxy-9,10-secoandrosta-1,3,5(10)-triene-9,17-dione <=> 3-Hydroxy-5,9,17-trioxo-4,5:9,10-disecoandrosta-1(10),2-dien-4-oate. 3,4-Dihydroxy-9,10-secoandrosta-1,3,5(10)-triene-9,17-dione + Oxygen <=> 3-Hydroxy-5,9,17-trioxo-4,5:9,10-disecoandrosta-1(10),2-dien-4-oate (R04597, EC 1.13.11.25). Catalysed by 3,4-dihydroxy-9,10-secoandrosta-1,3,5(10)-triene-9,17-dione 4,5-dioxygenase: bphC (MAF_35810).
Links 3-Hydroxy-5,9,17-trioxo-4,5:9,10-disecoandrosta-1(10),2-dien-4-oate and 3-[(3aS,4S,7aS)-7a-Methyl-1,5-dioxo-octahydro-1H-inden-4-yl]propanoate. 3-Hydroxy-5,9,17-trioxo-4,5:9,10-disecoandrosta-1(10),2-dien-4-oate + H2O <=> 3-[(3aS,4S,7aS)-7a-Methyl-1,5-dioxo-octahydro-1H-inden-4-yl]propanoate + (2Z,4Z)-2-Hydroxyhexa-2,4-dienoate (R09883, EC 3.7.1.17). Catalysed by 4,5:9,10-diseco-3-hydroxy-5,9,17-trioxoandrosta-1(10),2-diene-4-oate hydrolase: bphD (MAF_35820).
3-[(3aS,4S,7aS)-7a-Methyl-1,5-dioxo-octahydro-1H-inden-4-yl]propanoate <=> 3-[(3aS,4S,7aS)-7a-Methyl-1,5-dioxo-octahydro-1H-inden-4-yl]propanoyl-CoA. ATP + 3-[(3aS,4S,7aS)-7a-Methyl-1,5-dioxo-octahydro-1H-inden-4-yl]propanoate + CoA <=> AMP + Diphosphate + 3-[(3aS,4S,7aS)-7a-Methyl-1,5-dioxo-octahydro-1H-inden-4-yl]propanoyl-CoA (R10769, EC 6.2.1.41). Catalysed by HIP---CoA ligase: fadD3 (MAF_35730).
3-[(3aS,4S,7aS)-7a-Methyl-1,5-dioxo-octahydro-1H-inden-4-yl]propanoyl-CoA <=> 3-[(3aS,4S,5R,7aS)-5-Hydroxy-7a-methyl-1-oxooctahydro-1H-inden-4-yl]propanoyl-CoA (R13475, EC 1.1.-.-). Catalysed by hydroxylacyl dehydrogenase: MAF_35710.
N-Succinyl-LL-2,6-diaminoheptanedioate <=> LL-2,6-Diaminoheptanedioate. N-Succinyl-LL-2,6-diaminoheptanedioate + H2O <=> Succinate + LL-2,6-Diaminoheptanedioate (R02734, EC 3.5.1.18). Catalysed by succinyl-diaminopimelate desuccinylase: dapE (MAF_12210).
LL-2,6-Diaminoheptanedioate <=> meso-2,6-Diaminoheptanedioate (R02735, EC 5.1.1.7). Catalysed by diaminopimelate epimerase: dapF (MAF_27300).
meso-2,6-Diaminoheptanedioate <=> L-Lysine. meso-2,6-Diaminoheptanedioate <=> L-Lysine + CO2 (R00451, EC 4.1.1.20). Catalysed by diaminopimelate decarboxylase: lysA (MAF_13150).
L-Fuculose 1-phosphate <=> (S)-Lactaldehyde + Glycerone phosphate. L-Fuculose 1-phosphate <=> Glycerone phosphate + (S)-Lactaldehyde (R02262, EC 4.1.2.17). Catalysed by L-fuculose-phosphate aldolase: fucA (MAF_07370).
2-Carboxy-2,5-dihydro-5-oxofuran-2-acetate <=> 2-Oxo-2,3-dihydrofuran-5-acetate. 2-Carboxy-2,5-dihydro-5-oxofuran-2-acetate <=> 2-Oxo-2,3-dihydrofuran-5-acetate + CO2 (R03470, EC 4.1.1.44). Catalysed by 4-carboxymuconolactone decarboxylase: MAF_07830.
D-Allose 6-phosphate <=> D-Allulose 6-phosphate (R09030, EC 5.3.1.6). Catalysed by ribose 5-phosphate isomerase B: MAF_24820.
7-Methyl-3-oxo-6-octenoyl-CoA <=> 5-Methylhex-4-enoyl-CoA + Acetyl-CoA. 7-Methyl-3-oxo-6-octenoyl-CoA + CoA <=> 5-Methylhex-4-enoyl-CoA + Acetyl-CoA (R08091, EC 2.3.1.16). Catalysed by acetyl-CoA acyltransferase: fadA5, fadA6, ltp1.
(2E)-5-Methylhexa-2,4-dienoyl-CoA <=> 3-Hydroxy-5-methylhex-4-enoyl-CoA. (2E)-5-Methylhexa-2,4-dienoyl-CoA + H2O <=> 3-Hydroxy-5-methylhex-4-enoyl-CoA (R08093, EC 4.2.1.17). Catalysed by enoyl-CoA hydratase: echA8, echA12, echA13, echA14, echA17, echA20; 3-hydroxyacyl-CoA dehydrogenase / enoyl-CoA hydratase / 3-hydroxybutyryl-CoA epimerase: fadB.
3-Hydroxy-5-methylhex-4-enoyl-CoA <=> 5-Methyl-3-oxo-4-hexenoyl-CoA. 3-Hydroxy-5-methylhex-4-enoyl-CoA + NAD+ <=> 5-Methyl-3-oxo-4-hexenoyl-CoA + NADH + H+ (R08094, EC 1.1.1.35). Catalysed by 3-hydroxyacyl-CoA dehydrogenase / enoyl-CoA hydratase / 3-hydroxybutyryl-CoA epimerase: fadB.
5-Methyl-3-oxo-4-hexenoyl-CoA <=> 3-Methylcrotonyl-CoA. 5-Methyl-3-oxo-4-hexenoyl-CoA + CoA <=> 3-Methylcrotonyl-CoA + Acetyl-CoA (R08095, EC 2.3.1.16). Catalysed by acetyl-CoA acyltransferase: fadA5, fadA6, ltp1.
O-Phospho-L-serine <=> 3-Phosphonooxypyruvate. O-Phospho-L-serine + 2-Oxoglutarate <=> 3-Phosphonooxypyruvate + L-Glutamate (R04173, EC 2.6.1.52). Catalysed by phosphoserine aminotransferase: serC (MAF_08930).
2,3,4,5-Tetrahydrodipicolinate <=> (2S,4S)-4-Hydroxy-2,3,4,5-tetrahydrodipicolinate. 2,3,4,5-Tetrahydrodipicolinate + NAD+ + H2O <=> (2S,4S)-4-Hydroxy-2,3,4,5-tetrahydrodipicolinate + NADH + H+ (R04198, EC 1.17.1.8). Catalysed by 4-hydroxy-tetrahydrodipicolinate reductase: dapB (MAF_27780).
2,3,4,5-Tetrahydrodipicolinate <=> (2S,4S)-4-Hydroxy-2,3,4,5-tetrahydrodipicolinate. 2,3,4,5-Tetrahydrodipicolinate + NADP+ + H2O <=> (2S,4S)-4-Hydroxy-2,3,4,5-tetrahydrodipicolinate + NADPH + H+ (R04199, EC 1.17.1.8). Catalysed by 4-hydroxy-tetrahydrodipicolinate reductase: dapB.
Protoanemonin <=> cis-Acetylacrylate. Protoanemonin + H2O <=> cis-Acetylacrylate (R05510, EC 3.1.1.45). Catalysed by carboxymethylenebutenolidase: MAF_20690, MAF_27700.
2,3,4,5-Tetrahydrodipicolinate <=> N-Succinyl-2-L-amino-6-oxoheptanedioate. Succinyl-CoA + 2,3,4,5-Tetrahydrodipicolinate + H2O <=> CoA + N-Succinyl-2-L-amino-6-oxoheptanedioate (R04365, EC 2.3.1.117). Catalysed by 2,3,4,5-tetrahydropyridine-2,6-dicarboxylate N-succinyltransferase: MAF_12200.
N-Succinyl-LL-2,6-diaminoheptanedioate <=> N-Succinyl-2-L-amino-6-oxoheptanedioate. N-Succinyl-LL-2,6-diaminoheptanedioate + 2-Oxoglutarate <=> N-Succinyl-2-L-amino-6-oxoheptanedioate + L-Glutamate (R04475, EC 2.6.1.17). Catalysed by acetylornithine/N-succinyldiaminopimelate aminotransferase: argD (MAF_16680); N-succinyldiaminopimelate aminotransferase: MAF_08670.
cis-4-Carboxymethylenebut-2-en-4-olide <=> 2-Maleylacetate. cis-4-Carboxymethylenebut-2-en-4-olide + H2O <=> 2-Maleylacetate (R03893, EC 3.1.1.45). Catalysed by carboxymethylenebutenolidase: MAF_20690, MAF_27700.
1,2-Dichloroethane <=> 2-Chloroethanol. 1,2-Dichloroethane + H2O <=> 2-Chloroethanol + Hydrochloric acid (R05284, EC 3.8.1.5). Catalysed by haloalkane dehalogenase: MAF_18550, MAF_23030, dhaA (MAF_25960).
Chloroacetaldehyde <=> Chloroacetic acid. Chloroacetaldehyde + NAD+ + H2O <=> Chloroacetic acid + NADH + H+ (R05286, EC 1.2.1.3). Catalysed by aldehyde dehydrogenase (NAD+): MAF_01470, aldA.
trans-1,3-Dichloropropene <=> trans-3-Chloro-2-propene-1-ol. trans-1,3-Dichloropropene + H2O <=> trans-3-Chloro-2-propene-1-ol + Hydrochloric acid (R05367, EC 3.8.1.5). Catalysed by haloalkane dehalogenase: MAF_18550, MAF_23030, dhaA.
trans-3-Chloro-2-propene-1-ol <=> trans-3-Chloroallyl aldehyde. trans-3-Chloro-2-propene-1-ol + NAD+ <=> trans-3-Chloroallyl aldehyde + NADH + H+ (R05233, EC 1.1.1.1). Catalysed by alcohol dehydrogenase: adh; S-(hydroxymethyl)glutathione dehydrogenase / alcohol dehydrogenase: adhB; alcohol dehydrogenase, propanol-preferring: adhA.
trans-3-Chloroallyl aldehyde <=> trans-3-Chloroacrylic acid. trans-3-Chloroallyl aldehyde + H2O <=> trans-3-Chloroacrylic acid + 2 H+ (R05237, EC 1.2.1.3). Catalysed by aldehyde dehydrogenase (NAD+): MAF_01470, aldA.
cis-1,3-Dichloropropene <=> cis-3-Chloro-2-propene-1-ol. cis-1,3-Dichloropropene + H2O <=> cis-3-Chloro-2-propene-1-ol + Hydrochloric acid (R05368, EC 3.8.1.5). Catalysed by haloalkane dehalogenase: MAF_18550, MAF_23030, dhaA.
cis-3-Chloro-2-propene-1-ol <=> cis-3-Chloroallyl aldehyde. cis-3-Chloro-2-propene-1-ol + NAD+ <=> cis-3-Chloroallyl aldehyde + NADH + H+ (R05234, EC 1.1.1.1). Catalysed by alcohol dehydrogenase: adh; S-(hydroxymethyl)glutathione dehydrogenase / alcohol dehydrogenase: adhB; alcohol dehydrogenase, propanol-preferring: adhA.
cis-3-Chloroallyl aldehyde <=> cis-3-Chloroacrylic acid. cis-3-Chloroallyl aldehyde + H2O <=> cis-3-Chloroacrylic acid + 2 H+ (R05238, EC 1.2.1.3). Catalysed by aldehyde dehydrogenase (NAD+): MAF_01470, aldA.
1,3,4,6-Tetrachloro-1,4-cyclohexadiene <=> 2,4,5-Trichloro-2,5-cyclohexadiene-1-ol. 1,3,4,6-Tetrachloro-1,4-cyclohexadiene + H2O <=> 2,4,5-Trichloro-2,5-cyclohexadiene-1-ol + Hydrochloric acid (R05369, EC 3.8.1.5). Catalysed by haloalkane dehalogenase: MAF_18550, MAF_23030, dhaA.
2,4,5-Trichloro-2,5-cyclohexadiene-1-ol <=> 2,5-Dichloro-2,5-cyclohexadiene-1,4-diol. 2,4,5-Trichloro-2,5-cyclohexadiene-1-ol + H2O <=> 2,5-Dichloro-2,5-cyclohexadiene-1,4-diol + Hydrochloric acid (R05370, EC 3.8.1.5). Catalysed by haloalkane dehalogenase: MAF_18550, MAF_23030, dhaA.
Hydroxylaminobenzene <=> 2-Aminophenol. 2-Aminophenol <=> Hydroxylaminobenzene (R05383, EC 5.4.4.1). Catalysed by (hydroxyamino)benzene mutase: hab (MAF_30850).
Benzoylacetyl-CoA <=> Benzoyl-CoA. Benzoylacetyl-CoA + CoA <=> Benzoyl-CoA + Acetyl-CoA (R05506, EC 2.3.1.16). Catalysed by acetyl-CoA acyltransferase: fadA5, fadA6, ltp1.
Phenylpropanoate <=> cis-3-(Carboxy-ethyl)-3,5-cyclo-hexadiene-1,2-diol. Phenylpropanoate + Oxygen + NADH + H+ <=> cis-3-(Carboxy-ethyl)-3,5-cyclo-hexadiene-1,2-diol + NAD+ (R06782, EC 1.14.12.19). Catalysed by 3-phenylpropionate/trans-cinnamate dioxygenase ferredoxin reductase component: MAF_18910.
cis-2-Chloro-4-carboxymethylenebut-2-en-1,4-olide <=> 2-Chloromaleylacetate. cis-2-Chloro-4-carboxymethylenebut-2-en-1,4-olide + H2O <=> 2-Chloromaleylacetate (R05511, EC 3.1.1.45). Catalysed by carboxymethylenebutenolidase: MAF_20690, MAF_27700.
trans-4-Carboxymethylenebut-2-en-4-olide <=> 2-Maleylacetate. trans-4-Carboxymethylenebut-2-en-4-olide + H2O <=> 2-Maleylacetate (R06838, EC 3.1.1.45). Catalysed by carboxymethylenebutenolidase: MAF_20690, MAF_27700.
Limonene-1,2-epoxide <=> Limonene-1,2-diol. Limonene-1,2-epoxide + H2O <=> Limonene-1,2-diol (R05784, EC 3.3.2.8). Catalysed by limonene-1,2-epoxide hydrolase: MAF_27450.
2,5-Dichloro-carboxymethylenebut-2-en-4-olide <=> 2,5-Dichloro-4-oxohex-2-enedioate. 2,5-Dichloro-carboxymethylenebut-2-en-4-olide + H2O <=> 2,5-Dichloro-4-oxohex-2-enedioate (R06835, EC 3.1.1.45). Catalysed by carboxymethylenebutenolidase: MAF_20690, MAF_27700.
1-Hydroxymethylnaphthalene <=> 1-Naphthaldehyde. 1-Hydroxymethylnaphthalene + NAD+ <=> 1-Naphthaldehyde + NADH + H+ (R06917, EC 1.1.1.1). Catalysed by alcohol dehydrogenase: adh; S-(hydroxymethyl)glutathione dehydrogenase / alcohol dehydrogenase: adhB; alcohol dehydrogenase, propanol-preferring: adhA.
(2-Naphthyl)methanol <=> 2-Naphthaldehyde. (2-Naphthyl)methanol + NAD+ <=> 2-Naphthaldehyde + NADH + H+ (R06927, EC 1.1.1.1). Catalysed by alcohol dehydrogenase: adh; S-(hydroxymethyl)glutathione dehydrogenase / alcohol dehydrogenase: adhB; alcohol dehydrogenase, propanol-preferring: adhA.
2-Phenylacetamide <=> Phenylacetic acid. 2-Phenylacetamide + H2O <=> Phenylacetic acid + Ammonia (R02540, EC 3.5.1.4). Catalysed by amidase: amiB2, amiA2, amiC, MAF_31840, amiD.
beta-1,2,3,4,5,6-Hexachlorocyclohexane <=> beta-2,3,4,5,6-Pentachlorocyclohexanol. beta-1,2,3,4,5,6-Hexachlorocyclohexane + H2O <=> beta-2,3,4,5,6-Pentachlorocyclohexanol + Hydrochloric acid (R07669, EC 3.8.1.5). Catalysed by haloalkane dehalogenase: MAF_18550, MAF_23030, dhaA.
beta-2,3,4,5,6-Pentachlorocyclohexanol <=> beta-2,3,5,6-Tetrachloro-1,4-cyclohexanediol. beta-2,3,4,5,6-Pentachlorocyclohexanol + H2O <=> beta-2,3,5,6-Tetrachloro-1,4-cyclohexanediol + Hydrochloric acid (R07670, EC 3.8.1.5). Catalysed by haloalkane dehalogenase: MAF_18550, MAF_23030, dhaA.
Thiobenzamide <=> Thiobenzamide S-oxide. Thiobenzamide + Oxygen + NADPH + H+ <=> Thiobenzamide S-oxide + NADP+ + H2O (R07836, EC 1.14.13.-). Catalysed by monooxygenase: MAF_30900, ethA (MAF_38690).
Thiobenzamide S-oxide <=> Thiobenzamide S,S-dioxide. Thiobenzamide S-oxide + NADPH + H+ + Oxygen <=> Thiobenzamide S,S-dioxide + NADP+ + H2O (R07837, EC 1.14.13.-). Catalysed by monooxygenase: MAF_30900, ethA.
Benzamide <=> Benzoate. Benzamide + H2O <=> Benzoate + Ammonia (R05590, EC 3.5.1.4). Catalysed by amidase: amiB2, amiA2, amiC, MAF_31840, amiD.
2,4-Diamino-6-nitrotoluene <=> 4-Acetamido-2-amino-6-nitrotoluene. 2,4-Diamino-6-nitrotoluene + Acetyl-CoA <=> 4-Acetamido-2-amino-6-nitrotoluene + CoA (R08036, EC 2.3.1.5). Catalysed by arylamine N-acetyltransferase: nat (MAF_35780).
Links (R)-(+)-Citronellal and Citronellate. (R)-(+)-Citronellal + NAD+ + H2O <=> Citronellate + NADH + H+ (R08087, EC 1.2.1.-). Catalysed by citronellol/citronellal dehydrogenase: MAF_32340.
Links (S)-(-)-Citronellal and Citronellate. (S)-(-)-Citronellal + NAD+ + H2O <=> Citronellate + NADH + H+ (R08096, EC 1.2.1.-). Catalysed by citronellol/citronellal dehydrogenase: MAF_32340.
5-Fluoromuconolactone <=> 2-Maleylacetate. 5-Fluoromuconolactone + H2O <=> 2-Maleylacetate + Hydrofluoric acid (R08120, EC 3.1.1.45). Catalysed by carboxymethylenebutenolidase: MAF_20690, MAF_27700.
4-Fluoromuconolactone <=> 2-Maleylacetate. 4-Fluoromuconolactone + H2O <=> 2-Maleylacetate + Hydrofluoric acid (R08121, EC 3.1.1.45). Catalysed by carboxymethylenebutenolidase: MAF_20690, MAF_27700.
2,3,5-Trichlorodienelactone <=> 2,3,5-Trichloromaleylacetate. 2,3,5-Trichlorodienelactone + H2O <=> 2,3,5-Trichloromaleylacetate (R09136, EC 3.1.1.45). Catalysed by carboxymethylenebutenolidase: MAF_20690, MAF_27700.
3-Chloro-2-methyldienelactone <=> 3-Chloro-2-methylmaleylacetate. 3-Chloro-2-methyldienelactone + H2O <=> 3-Chloro-2-methylmaleylacetate (R09220, EC 3.1.1.45). Catalysed by carboxymethylenebutenolidase: MAF_20690, MAF_27700.
2-Chloro-5-methyl-cis-dienelactone <=> 2-Chloro-5-methylmaleylacetate. 2-Chloro-5-methyl-cis-dienelactone + H2O <=> 2-Chloro-5-methylmaleylacetate (R09222, EC 3.1.1.45). Catalysed by carboxymethylenebutenolidase: MAF_20690, MAF_27700.
(4S)-Limonene-1,2-epoxide <=> (1R,2R,4S)-Limonene-1,2-diol. (4S)-Limonene-1,2-epoxide + H2O <=> (1R,2R,4S)-Limonene-1,2-diol (R09387, EC 3.3.2.8). Catalysed by limonene-1,2-epoxide hydrolase: MAF_27450.
Cholesterol <=> Cholest-4-en-3-one. Cholesterol + NAD+ <=> Cholest-4-en-3-one + NADH + H+ (R09920, EC 1.1.1.145, 5.3.3.1). Catalysed by 3beta-hydroxy-Delta5-steroid dehydrogenase / steroid Delta-isomerase: MAF_11210.
5alpha-Androstane-3,17-dione <=> Androstenedione. 5alpha-Androstane-3,17-dione + Acceptor <=> Androstenedione + Reduced acceptor (R01834, EC 1.3.99.5). Catalysed by 3-oxo-5alpha-steroid 4-dehydrogenase: MAF_18390.
5-Androstene-3,17-dione <=> Androstenedione (R09955, EC 5.3.3.1). Catalysed by steroid Delta-isomerase: MAF_07720.
Links beta-Citronellol and (R)-(+)-Citronellal. beta-Citronellol + NAD+ <=> (R)-(+)-Citronellal + NADH + H+ (R10125, EC 1.1.1.-). Catalysed by citronellol/citronellal dehydrogenase: MAF_32340.
Links (-)-Citronellol and (S)-(-)-Citronellal. (-)-Citronellol + NAD+ <=> (S)-(-)-Citronellal + NADH + H+ (R10126, EC 1.1.1.-). Catalysed by citronellol/citronellal dehydrogenase: MAF_32340.
3,24-Dioxocholest-4-en-26-oyl-CoA <=> 3-Oxochol-4-en-24-oyl-CoA. 3,24-Dioxocholest-4-en-26-oyl-CoA + CoA <=> 3-Oxochol-4-en-24-oyl-CoA + Propanoyl-CoA (R13467, EC 2.3.1.16). Catalysed by acetyl-CoA acyltransferase: fadA5, fadA6, ltp1.
3-Oxochol-4-en-24-oyl-CoA <=> 3-Oxochol-4,22-dien-24-oyl-CoA. 3-Oxochol-4-en-24-oyl-CoA + Acceptor <=> 3-Oxochol-4,22-dien-24-oyl-CoA + Reduced acceptor (R13468, EC 1.3.99.-). Catalysed by 3-oxochol-4-en-24-oyl-CoA dehydrogenase: fadE34 (MAF_35860).
3,22-Dioxochol-4-en-24-oyl-CoA <=> 3-Oxopregnene-20-carboxyl-CoA. 3,22-Dioxochol-4-en-24-oyl-CoA + CoA <=> 3-Oxopregnene-20-carboxyl-CoA + Acetyl-CoA (R13471, EC 2.3.1.16). Catalysed by acetyl-CoA acyltransferase: fadA5, fadA6, ltp1.
3-Oxo-4,17-pregnadiene-20-carboxyl-CoA <=> 17-Hydroxy-3-oxo-4-pregnene-20-carboxyl-CoA. 3-Oxo-4,17-pregnadiene-20-carboxyl-CoA + H2O <=> 17-Hydroxy-3-oxo-4-pregnene-20-carboxyl-CoA (R13473, EC 4.2.1.-). Catalysed by 3-oxo-4,17-pregnadiene-20-carboxyl-CoA hydratase alpha subunit: MAF_35540; 3-oxo-4,17-pregnadiene-20-carboxyl-CoA hydratase beta subunit: MAF_35530.
17-Hydroxy-3-oxo-4-pregnene-20-carboxyl-CoA <=> Androstenedione. 17-Hydroxy-3-oxo-4-pregnene-20-carboxyl-CoA <=> Androstenedione + Propanoyl-CoA (R13474, EC 4.1.3.-). Catalysed by 17-hydroxy-3-oxo-4-pregnene-20-carboxyl-CoA lyase: ltp2 (MAF_35520).
(2E)-3-[(3aS,4S,5R,7aS)-5-Hydroxy-7a-methyl-1-oxooctahydro-1H-inden-4-yl]prop-2-enoyl-CoA <=> 3-[(3aS,4S,5R,7aS)-5-Hydroxy-7a-methyl-1-oxooctahydro-1H-inden-4-yl]-3-hydroxypropanoyl-CoA. (2E)-3-[(3aS,4S,5R,7aS)-5-Hydroxy-7a-methyl-1-oxooctahydro-1H-inden-4-yl]prop-2-enoyl-CoA + H2O <=> 3-[(3aS,4S,5R,7aS)-5-Hydroxy-7a-methyl-1-oxooctahydro-1H-inden-4-yl]-3-hydroxypropanoyl-CoA (R13477, EC 4.2.1.-). Catalysed by enoyl-CoA hydratase: MAF_01300.
3-[(3aS,4S,5R,7aS)-5-Hydroxy-7a-methyl-1-oxooctahydro-1H-inden-4-yl]-3-oxopropanoyl-CoA <=> (3aS,4S,5R,7aS)-5-Hydroxy-7a-methyl-1-oxooctahydro-1H-indene-4-carboxyl-CoA + Acetyl-CoA. 3-[(3aS,4S,5R,7aS)-5-Hydroxy-7a-methyl-1-oxooctahydro-1H-inden-4-yl]-3-oxopropanoyl-CoA + CoA <=> (3aS,4S,5R,7aS)-5-Hydroxy-7a-methyl-1-oxooctahydro-1H-indene-4-carboxyl-CoA + Acetyl-CoA (R13479, EC 2.3.1.16). Catalysed by acetyl-CoA acyltransferase: fadA5, fadA6, ltp1.
(3aS,4S,5R,7aS)-5-Hydroxy-7a-methyl-1-oxooctahydro-1H-indene-4-carboxyl-CoA <=> (7aS)-7a-Methyl-1,5-dioxo-2,3,5,6,7,7a-hexahydro-1H-indene-4-carboxyl-CoA (R13480). Catalysed by hydroxylacyl dehydrogenase: MAF_35710; acyl-CoA dehydrogenase: MAF_35650.
(3R)-2-(2-carboxyethyl)-3-methyl-6-oxocyclohex-1-ene-1-carboxyl-CoA <=> 9-Carboxy-6-methyl-3,7-dioxononanoyl-CoA. (3R)-2-(2-carboxyethyl)-3-methyl-6-oxocyclohex-1-ene-1-carboxyl-CoA + H2O <=> 9-Carboxy-6-methyl-3,7-dioxononanoyl-CoA (R13482, EC 4.1.-.-). Catalysed by COCHEA-CoA hydrolase alpha subunit: MAF_35630; COCHEA-CoA hydrolase beta subunit: MAF_35640.
9-Carboxy-6-methyl-3,7-dioxononanoyl-CoA <=> 7-Carboxy-4-methyl-5-oxoheptanoyl-CoA. 9-Carboxy-6-methyl-3,7-dioxononanoyl-CoA + CoA <=> 7-Carboxy-4-methyl-5-oxoheptanoyl-CoA + Acetyl-CoA (R13483, EC 2.3.1.16). Catalysed by acetyl-CoA acyltransferase: fadA5, fadA6, ltp1.

Other genes on the map
far (MAF_08640): alpha-methylacyl-CoA racemase [K01796; EC 5.1.99.4]
mcr (MAF_11600): alpha-methylacyl-CoA racemase [K01796; EC 5.1.99.4]
fadE28 (MAF_35560): putative acyl-CoA dehydrogenase FADE28 [K22821; EC 1.3.99.-]
fadE29 (MAF_35550): putative acyl-CoA dehydrogenase FADE29 [K22822; EC 1.3.99.-]
fadE33 (MAF_35760): 5OH-HIP-CoA dehydrogenase [K28221; EC 1.3.99.-]
MAF_35600: 3-hydroxyl acyl-CoA dehydrogenase [K28225; EC 1.1.-.-]
fadE31 (MAF_35740): acyl-CoA dehydrogenase [K28230; EC 1.3.99.-]

Modules complete in this genome
Pentose phosphate pathway (Pentose phosphate cycle) (M00004)
Pentose phosphate pathway, oxidative phase, glucose-6P => ribulose-5P (M00006)
Pentose phosphate pathway, non-oxidative phase, fructose-6P => ribose-5P (M00007)
Assimilatory sulfate reduction, sulfate => H2S (M00176)
Dissimilatory nitrate reduction, nitrate => ammonia (M00530)
Phosphate acetyltransferase-acetate kinase pathway, acetyl-CoA => acetate (M00579)
Methylcitrate cycle (M00982)
